NAD and NADP cofactor biosynthesis global in Tropheryma whipplei str. Twist
Subsystem of Tropheryma_whipplei_str._Twist_SEED_model (yw595/SEED), a genome-scale metabolic model of Tropheryma whipplei str. Twist. It holds 6 reactions and 6 genes.

1. Nicotinate D-ribonucleotide:pyrophosphate phosphoribosyltransferase (rxn01265), EC 2.4.2.11
   PPi + Nicotinate ribonucleotide <-> H+ + PRPP + Niacin  (cytosol)
   Genes: peg.623

2. ADPribose ribophosphohydrolase (rxn00775), EC 3.6.1.13
   H2O + ADPribose -> AMP + ribose-5-phosphate  (cytosol)
   Genes: peg.98

3. ATP:NAD+ 2'-phosphotransferase (rxn00077), EC 2.7.1.23
   ATP + NAD <-> NADP + ADP  (cytosol)
   Genes: peg.103

4. ATP:nicotinamide-nucleotide adenylyltransferase (rxn02155), EC 2.7.7.18
   ATP + Nicotinate ribonucleotide <-> PPi + Deamido-NAD  (cytosol)
   Genes: peg.469

5. Deamino-NAD+:ammonia ligase (AMP-forming) (rxn00138), EC 6.3.1.5, 6.3.5.1
   ATP + NH3 + Deamido-NAD -> NAD + PPi + AMP  (cytosol)
   Genes: peg.405

6. Nicotinamide amidohydrolase (rxn00938), EC 3.5.1.19, 3.5.1.4
   H2O + Nicotinamide -> NH3 + Niacin  (cytosol)
   Genes: peg.692

Genes: peg.623, peg.98, peg.405, peg.103, peg.469, peg.692